# Taurine and hypotaurine metabolism - Serratia sp. JSRIV001
KEGG pathway serv00430
Organism: Serratia sp. JSRIV001 (Prokaryotes > Bacteria > Enterobacteria > Serratia)
Projected from a reference pathway through KEGG orthologs, so not all of it need apply to this organism.
Only part of this genome's gene assignments is listed here.
Class: Metabolism > Metabolism of other amino acids

## Phosphate acetyltransferase-acetate kinase pathway, acetyl-CoA => acetate (module M00579, complete in this genome)
1. Acetyl-CoA <=> Acetyl phosphate. Acetyl-CoA + Orthophosphate <=> CoA + Acetyl phosphate (R00230, EC 2.3.1.8). Catalysed by phosphate acetyltransferase: pta (KGP17_18300); putative phosphotransacetylase: KGP17_02700.
2. Acetyl phosphate <=> Acetate. ATP + Acetate <=> ADP + Acetyl phosphate (R00315, EC 2.7.2.1). Catalysed by acetate kinase: ackA (KGP17_18295).

## Further reactions
L-Cysteate => Taurine. L-Cysteate <=> Taurine + CO2 (R01682, EC 4.1.1.15). Catalysed by glutamate decarboxylase: KGP17_05745.
Taurine => 5-L-Glutamyl-taurine. (5-L-Glutamyl)-peptide + Taurine <=> Peptide + 5-L-Glutamyl-taurine (R01687, EC 2.3.2.2). Catalysed by gamma-glutamyltranspeptidase / glutathione hydrolase: ggt (KGP17_05995).
3-Sulfino-L-alanine => Hypotaurine. 3-Sulfino-L-alanine <=> Hypotaurine + CO2 (R02466, EC 4.1.1.15). Catalysed by glutamate decarboxylase: KGP17_05745.

## Modules complete in this genome
Phosphate acetyltransferase-acetate kinase pathway, acetyl-CoA => acetate (M00579)
